One subsystem of GCA_013393365.1 (dienerlab/2026_strain_course), a genome-scale metabolic model of an organism or community that the file does not name: 6 reactions and 4 genes.

1. Uroporphyrinogen-III carboxy-lyase, EC 4.1.1.37
   4 H+ + UroporphyrinogenIII -> 4 CO2 + CoproporphyrinogenIII  (cytosol)
   Genes: AP022321_1_202
   KEGG R03197; MetaNetX MNXR105140

2. Protoporphyrinogen-IX:oxygen oxidoreductase, EC 1.3.3.4
   3 O2 + 2 ProtoporphyrinogenIX -> 6 H2O + 2 Protoporphyrin  (cytosol)
   Genes: AP022321_1_204

3. Magnesium-protoporphyrin IX chelatase, EC 6.6.1.1
   H2O + ATP + Protoporphyrin + Mg <-> Phosphate + 3 H+ + ADP + Mg-protoporphyrin IX  (cytosol)
   Genes: AP022321_1_60 and AP022321_1_62
   KEGG R03877; MetaNetX MNXR101721

4. Uroporphyrinogen I carboxy-lyase, EC 4.1.1.37
   4 H+ + UroporphyrinogenI -> 4 CO2 + CoproporphyrinogenI  (cytosol)
   Genes: AP022321_1_202
   KEGG R04972; MetaNetX MNXR105141

5. protoporphyrinogen oxidase (aerobic), EC 1.3.3.4
   1.5 O2 + ProtoporphyrinogenIX -> 3 H2O + Protoporphyrin  (cytosol)
   Genes: AP022321_1_204

6. protoporphyrinogen oxidase (anaerobic), EC 1.3.3.4
   3 Fumarate + ProtoporphyrinogenIX -> 3 Succinate + Protoporphyrin  (cytosol)
   Genes: AP022321_1_204

Subsystem: 3,8-divinyl-chlorophyllide a biosynthesis I (aerobic, light-dependent)